metaCyc (sthiele/pyasp): Zeatin biosynthesis
Organism: an organism or community that the file does not name
7 reactions.
The model file names no subsystems; reactions are grouped by the subsystem or pathway that their identifiers have in BiGG, VMH, KEGG or MetaCyc, so a group may be only a fragment of its pathway.

reaction | equation | compartment | EC | gene rule | PMID
RXN-4309: rxn07850 | N6-(delta2-isopentenyl)-adenosine 5'-triphosphate: C15H21N5O13P3 + H2O: H2O ⇌ 2 H+: H + N6-(delta2-isopentenyl)-adenosine 5'-diphosphate: C15H20N5O10P2 + phosphate: HO4P | CCO-CYTOSOL | - | - | -
RXN-4311: rxn07851 | N6-(delta2-isopentenyl)-adenosine 5'-diphosphate: C15H20N5O10P2 + H2O: H2O ⇌ H+: H + N6-(delta2-isopentenyl)-adenosine 5'-monophosphate: C15H20N5O7P + phosphate: HO4P | CCO-CYTOSOL | - | - | -
ZEATIN-REDUCTASE-RXN: dihydrozeatin:NADP oxidoreductase | NADP+: C21H25N7O17P3 + dihydrozeatin: C10H15N5O ⇌ H+: H + trans-zeatin: C10H13N5O + NADPH: C21H26N7O17P3 | CCO-CYTOSOL | - | - | -
RXN-4318: rxn07862 | trans-zeatin riboside: C15H21N5O5 + H2O: H2O ⇌ D-ribose: C5H10O5 + trans-zeatin: C10H13N5O | CCO-CYTOSOL | - | - | -
ZEATIN-O-BETA-D-XYLOSYLTRANSFERASE-RXN: UDP-D-xylose:zeatin O-beta-D-xylosyltransferase | trans-zeatin: C10H13N5O + UDP-alpha-D-xylose: C14H20N2O16P2 ⇌ H+: H + O-beta-D-xylosylzeatin: C15H21N5O5 + UDP: C9H11N2O12P2 | CCO-CYTOSOL | - | - | -
DISCADENINE-SYNTHASE-RXN: S-Adenosyl-L-methionine:N6-(delta2-isopentenyl)-adenine | N6-dimethylallyladenine: C10H13N5 + S-adenosyl-L-methionine: C15H23N6O5S ⇌ H+: H + discadenine: C14H20N6O2 + S-methyl-5'-thioadenosine: C11H15N5O3S | CCO-CYTOSOL | - | - | -
RXN-4315: rxn07861 | isopentenyl adenosine: C15H21N5O4 + H2O: H2O ⇌ D-ribose: C5H10O5 + N6-dimethylallyladenine: C10H13N5 | CCO-CYTOSOL | - | - | -